KBase model GCF_000734895.2, a genome-scale metabolic model of Calothrix sp. 336/3: subsystems with one or two reactions
The model file names no subsystems; reactions are grouped by the subsystem or pathway that their identifiers have in BiGG, VMH, KEGG or MetaCyc, so a group may be only a fragment of its pathway.

Biosynthesis of siderophore group nonribosomal peptides
- H2O + Isochorismate → Pyruvate + 2,3-Dihydroxy-2,3-dihydrobenzoate in the cytosol. Isochorismate pyruvate-hydrolase (EC 3.3.2.1), encoded by IJ00_RS05640.

(aminomethyl)phosphonate degradation
- H2O + PPi → 2 Phosphate + H+ in the cytosol. diphosphate phosphohydrolase (EC 3.6.1.1), encoded by IJ00_RS18295.

Cysteine Metabolism
- H2S2O3 + O-Acetyl-L-serine + trdrd → Acetate + H+ + Sulfite + L-Cysteine + trdox in the cytosol. O3-acetyl-L-serine:thiosulfate 2-amino-2-carboxyethyltransferase (reducing, L-cysteine-forming) (EC 2.5.1.47, 2.5.1.49), encoded by IJ00_RS03860 and IJ00_RS23285 and IJ00_RS06410 and IJ00_RS04190.

Taurine and hypotaurine metabolism
- ATP + Acetate ⇌ ADP + Acetylphosphate in the cytosol. ATP:acetate phosphotransferase (EC 2.7.2.1, 2.7.2.15), encoded by IJ00_RS23545.
- O2 + 2-Oxoglutarate + Taurine → CO2 + Succinate + Sulfite + Aminoacetaldehyde in the cytosol. Taurine, 2-oxoglutarate:O2 oxidoreductase (sulfite-forming) (EC 1.14.11.17), encoded by IJ00_RS08970 and IJ00_RS08950.

Polycyclic aromatic hydrocarbon degradation
- NADH + O2 + 2 H+ + 1-Hydroxy-2-naphthoate → H2O + NAD + CO2 + 1,2-Naphthalenediol in the cytosol. 1-hydroxy-2-naphthoate,NADH:oxygen oxidoreductase (2-hydroxylating, decarboxylating) (EC 1.14.13.1, 1.14.13.135), encoded by IJ00_RS22165.

Transport, Vacuolar
- H2O [cytosol] → H2O [extracellular space]. H2Ot5, no gene assigned.

Inositol phosphate metabolism
- H2O + Inositol 1-phosphate → Phosphate + L-Inositol in the cytosol. 1D-myo-Inositol 1-phosphate phosphohydrolase (EC 3.1.3.25), encoded by IJ00_RS01290.
- H2O + Inositol 4-phosphate → Phosphate + L-Inositol in the cytosol. 1D-myo-Inositol 4-phosphate phosphohydrolase (EC 3.1.3.25), encoded by IJ00_RS01290.

Purine and Pyrimidine Biosynthesis
- S-Dihydroorotate + Menaquinone 8 → Orotate + Menaquinol 8 in the cytosol. dihydroorotic acid (menaquinone-8) (EC 1.3.3.1), encoded by IJ00_RS11945.

Fatty Acid Degradation
- NAD + (S)-3-Hydroxybutyryl-CoA ⇌ NADH + H+ + Acetoacetyl-CoA in the cytosol. (S)-3-Hydroxybutanoyl-CoA:NAD+ oxidoreductase (EC 1.1.1.211, 1.1.1.35), encoded by IJ00_RS23765.
- (S)-3-Hydroxybutyryl-CoA ⇌ H2O + Crotonyl-CoA in the cytosol. (S)-3-Hydroxybutanoyl-CoA hydro-lyase (EC 4.2.1.-, 4.2.1.17, 4.2.1.55), encoded by IJ00_RS02940 and IJ00_RS23765.

poly(ribitol phosphate) wall teichoic acid biosynthesis I (B. subtilis)
- UDP-N-acetyl-D-mannosamine + Undecaprenyl diphospho N-acetyl-glucosamine ⇌ UDP + N-Acetyl-beta-D-mannosaminyl-1,4-N-acetyl-D- glucosaminyldiphosphoundecaprenol in the cytosol. UDP-N-acetyl-D-mannosamine:N-acetyl-beta-D-glucosaminyldiphosphoundecaprenol beta-1,4-N-acetylmannosaminyltransferase (EC 2.4.1.187), encoded by IJ00_RS17245 and IJ00_RS22805 and IJ00_RS15390.

Cyanoamino acid metabolism
- L-Glutamate + L-3-Cyanoalanine ⇌ H2O + gamma-Glutamyl-beta-cyanoalanine in the cytosol. (5-Glutamyl)-peptide:amino-acid 5-glutamyltransferase (EC 2.3.2.2), encoded by IJ00_RS05415.

Vitamin B12 metabolism
- 0.5 O2 + H+ + Precorrin 3A ⇌ Precorrin 3B in the cytosol. Precorrin 3A + Oxygen <=> Precorrin 3B, encoded by IJ00_RS25435.

Tryptophan metabolism
- H2O + N-Formylkynurenine ⇌ Formate + H+ + L-Kynurenine in the cytosol. N-Formyl-L-kynurenine amidohydrolase (EC 3.5.1.9), encoded by IJ00_RS21675.
- NADPH + O2 + H+ + L-Kynurenine → H2O + NADP + 3-Hydroxy-L-kynurenine in the cytosol. L-Kynurenine,NADPH:oxygen oxidoreductase (3-hydroxylating) (EC 1.14.13.9), encoded by IJ00_RS15235.

Butirosin and neomycin biosynthesis
- NADH + FMN + 2 H+ → NAD + FMNH2 in the cytosol. FMNH2:NAD+ oxidoreductase (EC 1.5.1.-, 1.5.1.29, 1.5.1.39), encoded by IJ00_RS22335.

Teichoic acid biosynthesis
- Isopentenyldiphosphate + all-trans-Hexaprenyl diphosphate → PPi + H+ + all-trans-Heptaprenyl diphosphate in the cytosol. trans-hexaprenyltranstransferase (EC 2.5.1.-, 2.5.1.30), encoded by IJ00_RS17655.

superpathway of phospholipid biosynthesis I (bacteria)
- Glycerol-3-phosphate + strcoa → CoA + 1-octadecanoyl-sn-glycerol 3-phosphate in the cytosol. acyl-CoA:sn-glycerol-3-phosphate 1-O-acyltransferase (EC 2.3.1.15), encoded by IJ00_RS12010 and IJ00_RS14285.

Peptidoglycan Metabolism
- ATP + NH3 + Undecaprenyl-diphospho-N-acetylmuramoyl-(N-acetylglucosamine)-L-alanyl-D-glutamyl-L-lysyl-D-alanyl-D-alanine → ADP + Phosphate + H+ + Undecaprenyl-diphospho-N-acetylmuramoyl-(N-acetylglucosamine)-L-alanyl-D-glutaminyl-L-lysyl-D-alanyl-D-alanine in the cytosol. Undecaprenyl-diphospho-N-acetylmuramoyl-(N-acetylglucosamine)- (EC 6.3.1.2), encoded by IJ00_RS25560.

Transport, periplasmatic
- H+ [extracellular space] + Uridine [extracellular space] ⇌ H+ [cytosol] + Uridine [cytosol]. Uridine permease, encoded by IJ00_RS22400.

Lipoic acid metabolism
- ATP + Lipoate ⇌ PPi + Lipoyl-AMP in the cytosol. ATP:lipoate adenylyltransferase (EC 2.7.7.63), encoded by IJ00_RS01480.

superoxide radicals degradation
- 2 H+ + 2 O2- → O2 + H2O2 in the cytosol. Superoxide:superoxide oxidoreductase (EC 1.15.1.1), encoded by IJ00_RS14635 or IJ00_RS12995.

superpathway of chorismate metabolism
- H2O + GTP → Formate + H+ + 7,8-Dihydroneopterin 3'-triphosphate in the cytosol. GTP 7,8-8,9-dihydrolase (EC 3.5.4.16), encoded by IJ00_RS07405 and IJ00_RS13415.
- 1-4-Dihydroxy-2-naphthoate + Farnesylfarnesylgeraniol → CO2 + PPi + 2-Demethylmenaquinol 8 in the cytosol. 1,4-dihydroxy-2-naphthoate octaprenyltransferase (EC 2.5.1.74), no gene assigned.

Lysine degradation
- 2-Oxo-6-aminocaproate → H2O + H+ + delta1-Piperideine-2-carboxylate in the cytosol. 6-Amino-2-oxohexanoate cyclation, no gene assigned.

Citric Acid Cycle
- Fumarate + Menaquinol 8 ⇌ Succinate + Menaquinone 8 in the cytosol. fumarate reductase (EC 1.3.99.1), encoded by (IJ00_RS08825 and IJ00_RS16290 and IJ00_RS09265) or (IJ00_RS08825 and IJ00_RS15050 and IJ00_RS16290 and IJ00_RS09265).
- Fumarate + 2-Demethylmenaquinol 8 ⇌ Succinate + 2-Demethylmenaquinone 8 in the cytosol. fumarate reductase (EC 1.3.99.1), encoded by (IJ00_RS08825 and IJ00_RS16290 and IJ00_RS09265) or (IJ00_RS08825 and IJ00_RS15050 and IJ00_RS16290 and IJ00_RS09265).

Dioxin degradation
- NADH + O2 + 2 H+ + SALC → H2O + NAD + CO2 + Catechol in the cytosol. salicylate,NADH:oxygen oxidoreductase (1-hydroxylating, decarboxylating) (EC 1.14.13.1), encoded by IJ00_RS22165.

Oxidoreduction of electron transfer metabolites
- NADH [cytosol] + 4.5 H+ [cytosol] + Ubiquinone-8 [cytosol] ⇌ NAD [cytosol] + 3.5 H+ [extracellular space] + Ubiquinol-8 [cytosol]. NADH dehydrogenase (ubiquinone-8 & 3.5 protons) (EC 1.6.5.3), encoded by IJ00_RS15755 and IJ00_RS24670 and IJ00_RS19400 and IJ00_RS19405 and IJ00_RS02370 and IJ00_RS17755 and IJ00_RS17750 and IJ00_RS19410.

rubber biosynthesis
- Isopentenyldiphosphate + Farnesyldiphosphate → PPi + H+ + trans,trans,cis-Geranylgeranyl diphosphate in the cytosol. Farnesyl diphosphate:Isopentenyl diphosphate farnesyl cistransferase (EC 2.5.1.-), encoded by IJ00_RS12300.

Lipid A-core biosynthesis (E. coli K-12)
- 3 H+ + kdo2-lipid a + ADP-L-glycero-D-manno-heptose → ADP + heptosyl-kdo2-lipidA in the cytosol. heptosyltransferase I (LPS core synthesis) (EC 2.4.-.-), no gene assigned.
- ADP-L-glycero-D-manno-heptose + heptosyl-kdo2-lipidA ⇌ ADP + heptosyl-heptosyl-kdo2-lipidA in the cytosol. heptosyltransferase II (LPS core synthesis) (EC 2.-.-.-), encoded by IJ00_RS24385.

Alanine and Aspartate Metabolism
- H2O + FAD + H+ + D-Alanine ⇌ NH3 + Pyruvate + FADH2 in the cytosol. D-Amino acid dehydrogenase (EC 1.4.99.1), encoded by IJ00_RS13605.

heterolactic fermentation
- NAD + 6-Phospho-D-gluconate ⇌ NADH + CO2 + D-Ribulose5-phosphate in the cytosol. rxn11040 (EC 1.1.1.343, 1.1.1.44), encoded by IJ00_RS04945.

ATP biosynthesis
- ADP [cytosol] + Phosphate [cytosol] + 4 H+ [extracellular space] ⇌ H2O [cytosol] + ATP [cytosol] + 3 H+ [cytosol]. F(1)-ATPase (EC 3.6.3.14, 7.1.2.2), encoded by IJ00_RS23870 and IJ00_RS20405 and IJ00_RS20410 and IJ00_RS23845 and IJ00_RS23875 and IJ00_RS23880.

adenosylcobalamin biosynthesis II (aerobic)
- S-Adenosyl-L-methionine + UroporphyrinogenIII ⇌ S-Adenosyl-homocysteine + H+ + Precorrin 1 in the cytosol. S-adenosyl-L-methionine:uroporphyrinogen-III C-methyltransferase (EC 2.1.1.107), encoded by IJ00_RS06365 and IJ00_RS11040 and IJ00_RS11035.
- S-Adenosyl-L-methionine + Precorrin 1 ⇌ S-Adenosyl-homocysteine + Precorrin 2 in the cytosol. S-adenosyl-L-methionine:precorrin-1 C-methyltransferase (EC 2.1.1.107), encoded by IJ00_RS06365 and IJ00_RS11040 and IJ00_RS11035.

D-Alanine metabolism
- L-Alanine ⇌ D-Alanine in the cytosol. alanine racemase (EC 5.1.1.1), encoded by IJ00_RS17715.
- ATP + 2 D-Alanine → ADP + Phosphate + H+ + Ala-Ala in the cytosol. D-AlanineD-Alanine ligase (ADP-forming) (EC 6.3.2.4), no gene assigned.

Transport, extracellular
- H+ [extracellular space] + L-Lactate [extracellular space] ⇌ H+ [cytosol] + L-Lactate [cytosol]. L-lactate reversible transport via proton symport, encoded by IJ00_RS22520.
- Ca2+ [extracellular space] + H+ [cytosol] → Ca2+ [cytosol] + H+ [extracellular space]. calcium transport in/out via proton antiporter (EC 2.A.19.-.-), no gene assigned.

Butanoate metabolism
- ATP + CoA + Acetoacetate → PPi + AMP + H+ + Acetoacetyl-CoA in the cytosol. Acetoacetate:CoA ligase (AMP-forming) (EC 6.2.1.16), encoded by IJ00_RS10325 and IJ00_RS15845 and IJ00_RS10280.

aerobic respiration I (cytochrome c)
- NADH + H+ + Ubiquinone-8 → NAD + Ubiquinol-8 in the cytosol. dihydronicotinamide adenine dinucleotide-coenzyme Q reductase (EC 1.6.5.2, 1.6.5.3, 1.6.5.9), encoded by IJ00_RS16260 and IJ00_RS11250 and IJ00_RS25870 and IJ00_RS21680.
- Succinate + Ubiquinone-8 ⇌ Fumarate + Ubiquinol-8 in the cytosol. fumarate reductase complex (i.e. FRD, involved in anaerobic respiration, repressed in aerobic respiration) (EC 1.3.5.1, 1.3.99.1), encoded by (IJ00_RS08825 and IJ00_RS16290 and IJ00_RS09265) or (IJ00_RS08825 and IJ00_RS15050 and IJ00_RS16290 and IJ00_RS09265).

ophiobolin F biosynthesis
- Isopentenyldiphosphate + Geranylgeranyl diphosphate → PPi + H+ + pendp in the cytosol. geranylgeranyl-diphosphate:isopentenyl-diphosphate transtransferase (EC 2.5.1.81), encoded by IJ00_RS17655.

enterobacterial common antigen biosynthesis
- UDP-N-acetylglucosamine + Undecaprenylphosphate ⇌ UMP + Undecaprenyl diphospho N-acetyl-glucosamine in the cytosol. UDP-N-acetyl-D-glucosamine:undecaprenyl-phosphate N-acetyl-D-glucosamine phosphotransferase (EC 2.7.8.33), encoded by IJ00_RS03055.

Quinone Biosynthesis
- Isopentenyldiphosphate + pendp → PPi + H+ + all-trans-Hexaprenyl diphosphate in the cytosol. PPTT (EC 2.5.1.-, 2.5.1.33), encoded by IJ00_RS17655.

Selenocompound metabolism
- H2O + ATP + Selenide ⇌ Phosphate + AMP + 2 H+ + Selenophosphate in the cytosol. ATP:selenide, water phosphotransferase (EC 2.7.9.3), encoded by IJ00_RS16740.

long-chain fatty acid activation
- ATP + CoA + ocdca → PPi + AMP + H+ + strcoa in the cytosol. acyl-coenzyme A ligase (EC 6.2.1.3), encoded by IJ00_RS10325 and IJ00_RS15845 and IJ00_RS10280.
- ATP + CoA + Myristic acid → PPi + AMP + H+ + Myristoyl-CoA in the cytosol. acyl-coenzyme A ligase (EC 6.2.1.3), encoded by IJ00_RS10325 and IJ00_RS15845 and IJ00_RS10280.

Biotin metabolism
- ATP + CO2 + 7-8-Diaminononanoate → ADP + Phosphate + 3 H+ + Dethiobiotin in the cytosol. 7,8-Diaminononanoate:carbon-dioxide cyclo-ligase (EC 6.3.3.3), encoded by IJ00_RS20225 and IJ00_RS17915.
- L-Alanine + H+ + Pimeloyl-CoA → CoA + CO2 + 8-Amino-7-oxononanoate in the cytosol. 6-Carboxyhexanoyl-CoA:L-alanine C-carboxyhexanoyltransferase (decarboxylating) (EC 2.3.1.47), encoded by IJ00_RS04805.

Valine, leucine, and isoleucine metabolism
- NAD + 3-Hydroxyisobutyrate ⇌ NADH + H+ + 3-Oxo-2-methylpropanoate in the cytosol. 3-Hydroxy-2-methylpropanoate:NAD+ oxidoreductase (EC 1.1.1.31), encoded by IJ00_RS23765.
- NAD + 2-Isopropylmalate → NADH + CO2 + 4MOP in the cytosol. 3-isopropylmalate dehydrogenase, no gene assigned.

Carbon fixation pathways in prokaryotes
- Fumarate + FADH2 → FAD + Succinate + H+ in the cytosol. Succinate:(acceptor) oxidoreductase (EC 1.3.99.1), encoded by IJ00_RS08825 and IJ00_RS15050 and IJ00_RS16290 and IJ00_RS09265.

Channel-type facilitator
- H+ [extracellular space] + K+ [cytosol] ⇌ H+ [cytosol] + K+ [extracellular space]. potassium transport out via proton antiport (EC 2.A.37.-.-), encoded by IJ00_RS11005 or IJ00_RS11000.

Nucleotide Metabolism
- AMP + Triphosphate ⇌ ADP + PPi in the cytosol. adenylate kinase (Inorganic triphosphate), encoded by IJ00_RS01840 and IJ00_RS21430.

arsenic detoxification (mammals)
- Arsenite [cytosol] ⇌ Arsenite [extracellular space]. arsenite transporter via uniport, encoded by IJ00_RS22840.

Aminobenzoate degradation
- H2O + 4-Nitrophenyl phosphate → Phosphate + PNP in the cytosol. 4-Nitrophenyl phosphate phosphohydrolase (EC 3.1.3.1, 3.1.3.2, 3.1.3.41), encoded by IJ00_RS06715 and IJ00_RS05110 and IJ00_RS23960 and IJ00_RS27260 and IJ00_RS26880 and IJ00_RS00485 and IJ00_RS00135 and IJ00_RS00480 and IJ00_RS00460 and IJ00_RS00475 and IJ00_RS00680 and IJ00_RS00130.

superpathway of histidine, purine, and pyrimidine biosynthesis
- S-Dihydroorotate + Ubiquinone-8 → Orotate + Ubiquinol-8 in the cytosol. (S)-dihydroorotate:quinone oxidoreductase (EC 1.3.3.1, 1.3.5.2), encoded by IJ00_RS11945.

Transport, Outer Membrane Porin
- K+ [extracellular space] ⇌ K+ [cytosol]. Potassium uptake (EC 1.A.1.-.-), encoded by IJ00_RS01150.

sedoheptulose bisphosphate bypass
- ATP + Sedoheptulose7-phosphate ⇌ ADP + H+ + Sedoheptulose 1,7-bisphosphate in the cytosol. ATP:Sedoheptulose 7-phosphate 1-phosphotransferase (EC 2.7.1.11), encoded by IJ00_RS03935.

superpathway of purine nucleotides de novo biosynthesis II
- ATP + Formate + GAR → ADP + Phosphate + H+ + N-Formyl-GAR in the cytosol. glycinamide ribonucleotide transformylase (EC 2.1.2.-), encoded by IJ00_RS18505.

pentose phosphate pathway (oxidative branch) I
- NADP + D-glucose-6-phosphate ⇌ NADPH + H+ + 6-phospho-D-glucono-1-5-lactone in the cytosol. D-glucose-6-phosphate:NADP+ 1-oxidoreductase (EC 1.1.1.363, 1.1.1.49), encoded by IJ00_RS26010.

Fatty acid activation
- ATP + CoA + octadecenoate → PPi + AMP + Octadecenoyl-CoA in the cytosol. fatty-acid--CoA ligase (octadecenoate), encoded by IJ00_RS10325 and IJ00_RS15845 and IJ00_RS10280.

L-isoleucine degradation I
- NAD + CoA + 3MOP → NADH + CO2 + 2-Methylbutyryl-CoA in the cytosol. (S)-3-methyl-2-oxopentanoate:NAD+ 2-oxidoreductase (CoA-methylbutanoylating) (EC 1.2.1.-, 1.2.1.25), no gene assigned.

L-lysine biosynthesis I
- Pyruvate + L-Aspartate4-semialdehyde → 2 H2O + H+ + Dihydrodipicolinate in the cytosol. L-Aspartate-4-semialdehyde hydro-lyase (adding pyruvate and cyclizing) (EC 4.2.1.52), no gene assigned.

L-leucine degradation I
- NAD + CoA + 4MOP → NADH + CO2 + Isovaleryl-CoA in the cytosol. 4-methyl-2-oxopentanoate:NAD+ oxidoreductase (CoA-mehtylpropanoylating) (EC 1.2.1.25), no gene assigned.

Lipids
- 12 NADPH + Acetyl-CoA + 17 H+ + 6 Malonyl-CoA → 5 H2O + 12 NADP + 7 CoA + 6 CO2 + Myristic acid in the cytosol. b-ketoacyl synthetase (n-C14:0), no gene assigned.

superpathway of (Kdo)2-lipid A biosynthesis
- D-Ribulose5-phosphate → D-Arabinose5-phosphate in the cytosol. D-arabinose-5-phosphate aldose-ketose-isomerase (EC 5.3.1.13), no gene assigned.

Fatty acid synthesis
- 16 NADPH + 15 H+ + Acetoacetyl-ACP + 7 Malonyl-acyl-carrierprotein- → 8 H2O + 16 NADP + 7 CO2 + 7 ACP + Octadecanoyl-ACP in the cytosol. Fatty acid biosynthesis (n-C18:0), no gene assigned.